Riboflavin metabolism in Acinetobacter baumannii AYE
Subsystem of abamodel (karthik1290/Metrec), a genome-scale metabolic model of Acinetobacter baumannii AYE. It holds 10 reactions and 8 genes.

reaction | equation | compartment | EC | gene rule | PMID
R632: GTP cyclohydrolase II | GTP → Pyrophosphate; Diphosphate + Formate + 2,5-Diamino-6-hydroxy-4-(5'-phosphoribosylamino)-pyrimidine | cytoplasm or cytosol | 3.5.4.25 | ABAYE0096 or ABAYE0379 | -
R633: diaminohydroxyphosphoribosylaminopyrimidinedeaminase | 2,5-Diamino-6-hydroxy-4-(5'-phosphoribosylamino)-pyrimidine → NH3 + 5-Amino-6-(5'-phosphoribosylamino)uracil | cytoplasm or cytosol | 3.5.4.26 | ABAYE3546 | -
R634: 5-amino-6-(5-phosphoribosylamino)uracilreductase | NADPH + 5-Amino-6-(5'-phosphoribosylamino)uracil → NADP+; Nicotinamide adenine dinucleotide phosphate + 5-Amino-6-(5'-phosphoribitylamino)uracil | cytoplasm or cytosol | 1.1.1.193 | ABAYE3546 | -
R635: phosphatase | 5-Amino-6-(5'-phosphoribitylamino)uracil → Orthophosphate + 5-Amino-6-ribitylamino-2,4 (1H, 3H)-pyrimidinedione; 4-(1-D-Ribitylamino)-5-amino-2,6-dihydroxypyrimidine; 4-(1-D-Ribitylamino)-5-aminouracil | cytoplasm or cytosol | - | - | -
R637: riboflavin synthase | 5-Amino-6-ribitylamino-2,4 (1H, 3H)-pyrimidinedione; 4-(1-D-Ribitylamino)-5-amino-2,6-dihydroxypyrimidine; 4-(1-D-Ribitylamino)-5-aminouracil + L-3,4-Dihydroxy-2-butanone 4-phosphate → Orthophosphate + 6,7-Dimethyl-8-(1-D-ribityl)lumazine | cytoplasm or cytosol | - | ABAYE0095 | -
R638: riboflavin synthase | 2 6,7-Dimethyl-8-(1-D-ribityl)lumazine → 5-Amino-6-ribitylamino-2,4 (1H, 3H)-pyrimidinedione; 4-(1-D-Ribitylamino)-5-amino-2,6-dihydroxypyrimidine; 4-(1-D-Ribitylamino)-5-aminouracil + Riboflavin | cytoplasm or cytosol | 2.5.1.9 | ABAYE3544 | -
R639: riboflavin kinase | ATP + Riboflavin → ADP + FMN; Riboflavin-5-phosphate; Flavin mononucleotide | cytoplasm or cytosol | 2.7.1.26 | ABAYE3851 | -
R640: FMN adenylyltransferase | ATP + FMN; Riboflavin-5-phosphate; Flavin mononucleotide → Pyrophosphate; Diphosphate + Flavin adenine dinucleotide; FAD | cytoplasm or cytosol | 2.7.7.2 | ABAYE3851 | -
R636: 3,4-dihydroxy-2-butanone 4-phosphate synthase | D-Ribulose 5-phosphate → Formate + L-3,4-Dihydroxy-2-butanone 4-phosphate | cytoplasm or cytosol | - | ABAYE0096 or ABAYE2987 | -
R641: nicotinate-nucleotide--dimethylbenzimidazolephosphoribosyltransferase | Dimethylbenzimidazole + Nicotinate D-ribonucleotide → Nicotinate + N1-(5-Phospho-alpha-D-ribosyl)-5,6-dimethylbenzimidazole | cytoplasm or cytosol | 2.4.2.21 | ABAYE1993 | -

Genes: ABAYE0096, ABAYE0379, ABAYE3546, ABAYE2987, ABAYE0095, ABAYE3544, ABAYE3851, ABAYE1993